EMBL GEMs Brachybacterium paraconglomeratum LC44: Alternate Carbon Metabolism
Organism: Brachybacterium paraconglomeratum LC44
95 reactions and 75 genes.
The model file names no subsystems; reactions are grouped by the subsystem or pathway that their identifiers have in BiGG, VMH, KEGG or MetaCyc, so a group may be only a fragment of its pathway.

reaction | equation | compartment | EC | gene rule | PMID
5-dehydro-D-gluconate reductase | 5-Dehydro-D-gluconate + H+ + NADPH ⇌ D-Gluconate + NADP+ | cytosol | 1.1.1.69 | WP_010549169.1 | -
Gluconokinase | ATP + D-Gluconate → 6-Phospho-D-gluconate + ADP + H+ | cytosol | 2.7.1.12 | WP_010552112.1 | -
N-acetylmuramate 6-phosphate hydrolase | N-acetylmuramate 6-phosphate + H2O → N-Acetyl-D-glucosamine 6-phosphate + D-Lactate | cytosol | 4.2.1.126 | WP_010550557.1 | -
N-acetylglucosamine-6-phosphate deacetylase | N-Acetyl-D-glucosamine 6-phosphate + H2O → Acetate + D-Glucosamine 6-phosphate | cytosol | 3.5.1.25 | WP_010549589.1 | -
Glucosamine-6-phosphate deaminase | D-Glucosamine 6-phosphate + H2O → D-Fructose 6-phosphate + Ammonium | cytosol | 3.5.99.6 | WP_010551100.1 | -
Mannitol-1-phosphate 5-dehydrogenase | D-Mannitol 1-phosphate + NAD+ ⇌ D-Fructose 6-phosphate + H+ + NADH | cytosol | 1.1.1.17 | WP_010550036.1 | -
Mannose-6-phosphate isomerase | D-Mannose 6-phosphate ⇌ D-Fructose 6-phosphate | cytosol | 5.3.1.8 | WP_010550871.1 | -
N-acetylmannosamine 6-phosphate epimerase | N-Acetyl-D-mannosamine 6-phosphate ⇌ N-Acetyl-D-glucosamine 6-phosphate | cytosol | 5.1.3.9 | - | -
N-Acetylneuraminate lyase | N-Acetylneuraminate → N-Acetyl-D-mannosamine + Pyruvate | cytosol | 4.1.3.3 | WP_010549571.1 | -
N-acetyl-D-mannosamine kinase | N-Acetyl-D-mannosamine + ATP → N-Acetyl-D-mannosamine 6-phosphate + ADP + H+ | cytosol | 2.7.1.60 | - | -
Methylisocitrate lyase | Methylisocitrate ⇌ Pyruvate + Succinate | cytosol | 4.1.3.30 | WP_010550946.1 | -
Alcohol dehydrogenase (glycerol) | D-Glyceraldehyde + H+ + NADH ⇌ Glycerol + NAD+ | cytosol | 1.1.1.72 | WP_010549508.1 | -
Glycerol dehydrogenase | Glycerol + NAD+ → Dihydroxyacetone + H+ + NADH | cytosol | 1.1.1.6 | WP_010552117.1 or WP_010552476.1 | -
Glycerol kinase | ATP + Glycerol → ADP + Glycerol 3-phosphate + H+ | cytosol | 2.7.1.30 | WP_010549215.1 | -
Glycerol-3-phosphatase | Glycerol 3-phosphate + H2O → Glycerol + Phosphate | cytosol | 3.1.3.21 | WP_010551387.1 | -
Aldehyde dehydrogenase (propanal, NADP) | H2O + NADP+ + Propanal → 2 H+ + NADPH + Propionate (n-C3:0) | cytosol | - | WP_010550007.1 | -
L-fucose isomerase | D Arabinose ⇌ D-Ribulose | cytosol | 5.3.1.3 | - | -
L-arabinose isomerase | L-Arabinose ⇌ L-Ribulose | cytosol | 5.3.1.4 | WP_010549267.1 | -
L-ribulokinase (L-ribulose) | ATP + L-Ribulose → ADP + H+ + L-Ribulose 5-phosphate | cytosol | 2.7.1.16 | WP_010549269.1 or WP_083839981.1 | -
L-ribulose-phosphate 4-epimerase | L-Ribulose 5-phosphate ⇌ D-Xylulose 5-phosphate | cytosol | 5.1.3.4 | WP_010549268.1 | -
Arginine deiminase | L-Arginine + H2O → L-Citrulline + Ammonium | cytosol | 3.5.3.6 | WP_010550994.1 | -
6-phospho-beta-glucosidase | H2O + 6pgg c → D-Glucose 6-phosphate + D-Glucose | cytosol | - | WP_010551937.1 | -
Phosphoglucomutase | D-Glucose 1-phosphate ⇌ D-Glucose 6-phosphate | cytosol | 5.4.2.5 | WP_010549368.1 or WP_010550063.1 or WP_010550554.1 or WP_010551387.1 or WP_010552482.1 | -
Alpha,alpha-trehalose-phosphate synthase (UDP-forming) | D-Glucose 6-phosphate + UDPglucose → H+ + Alpha,alpha'-Trehalose 6-phosphate + UDP | cytosol | 2.4.1.15 | WP_083839986.1 | -
Trehalose-6-phosphate hydrolase | H2O + Alpha,alpha'-Trehalose 6-phosphate → D-Glucose 6-phosphate + D-Glucose | cytosol | 3.2.1.93 | WP_010549583.1 | -
Xylose isomerase | D-Glucose ⇌ D-Fructose | cytosol | 5.3.1.5 | WP_010551867.1 | -
Hexokinase (D-fructose:ATP) | ATP + D-Fructose → ADP + D-Fructose 6-phosphate + H+ | cytosol | 2.7.1.4 | WP_010549367.1 or WP_010550252.1 | -
Butyraldehyde:ferredoxin oxidoreductase | Butanal + H2O + Ferredoxin (oxidized form 4:2) ⇌ Butyrate (n-C4:0) + 3 H+ + Ferredoxin (reduced form 4:2) | cytosol | - | - | -
Pyruvate synthase | 2-Oxobutanoate + CoA + Ferredoxin (oxidized form 4:2) ⇌ CO2 + H+ + Propanoyl-CoA + Ferredoxin (reduced form 4:2) | cytosol | - | - | -
2-methylcitrate synthase | H2O + Oxaloacetate + Propanoyl-CoA → 2-Methylcitrate + CoA + H+ | cytosol | 2.3.3.5 | - | -
2-methylcitrate dehydratase | 2-Methylcitrate → Cis-2-Methylaconitate + H2O | cytosol | 4.2.1.79 | WP_010550947.1 | -
2-methylisocitrate dehydratase | Cis-2-Methylaconitate + H2O ⇌ Methylisocitrate | cytosol | 4.2.1.99 | WP_010549906.1 | -
Diacetylchitobiose-6-phosphate hydrolase | Diacetylchitobiose-6-phosphate + H2O → N-Acetyl-D-glucosamine + N-Acetyl-D-glucosamine 6-phosphate | cytosol | - | WP_010551937.1 | -
Deoxyribokinase | ATP + Deoxyribose → 2-Deoxy-D-ribose 5-phosphate + ADP + H+ | cytosol | 2.7.1.15 | WP_010552076.1 | -
Deoxyribose-phosphate aldolase | 2-Deoxy-D-ribose 5-phosphate → Acetaldehyde + Glyceraldehyde 3-phosphate | cytosol | 4.1.2.4 | WP_010549847.1 | -
Aldehyde dehydrogenase (acetaldehyde, NAD) | Acetaldehyde + H2O + NAD+ → Acetate + 2 H+ + NADH | cytosol | 1.2.1.5 | WP_010550007.1 or WP_010550862.1 | -
Aldehyde dehydrogenase (acetaldehyde, NADP) | Acetaldehyde + H2O + NADP+ → Acetate + 2 H+ + NADPH | cytosol | 1.2.1.5 | WP_010550007.1 | -
Beta-fructofuranosidase | H2O + Sucrose 6-phosphate → D-Fructose + D-Glucose 6-phosphate | cytosol | 3.2.1.26 | WP_010549174.1 | -
Formyl-CoA Transferase | Formyl-CoA + Oxalate ⇌ Formate + Oxalyl-CoA | cytosol | 2.8.3.16 | WP_010550275.1 | -
Fructose-1-phosphate kinase | ATP + D-Fructose 1-phosphate → ADP + D-Fructose 1,6-bisphosphate + H+ | cytosol | 2.7.1.56 | WP_010550177.1 | -
A-galactosidase (melibiose) | H2O + Melibiose → D-Galactose + D-Glucose | cytosol | 3.2.1.22 | WP_010550075.1 or WP_010550983.1 or WP_010552188.1 | -
Galactokinase | ATP + D-Galactose ⇌ ADP + Alpha-D-Galactose 1-phosphate + H+ | cytosol | 2.7.1.6 | WP_010550354.1 | -
UDPglucose--hexose-1-phosphate uridylyltransferase | Alpha-D-Galactose 1-phosphate + UDPglucose ⇌ D-Glucose 1-phosphate + UDPgalactose | cytosol | 2.7.7.12 | - | -
UDPglucose 4-epimerase | UDPglucose ⇌ UDPgalactose | cytosol | 5.1.3.2 | WP_010549709.1 or WP_010549728.1 or pseB or galE | -
Glucuronate isomerase (D-glucuronate) | D-Glucuronate ⇌ D-Fructuronate | cytosol | 5.3.1.12 | WP_010552110.1 | -
Mannonate oxidoreductase | D-Mannonate + NAD+ ⇌ D-Fructuronate + H+ + NADH | cytosol | 1.1.1.57 | WP_010549358.1 | -
Glucuronate isomerase (D-galacturonate) | D-Galacturonate ⇌ D-Tagaturonate | cytosol | 5.3.1.12 | WP_010552110.1 | -
Hydroxypyruvate reductase (NADH) | H+ + Hydroxypyruvate + NADH → (R)-Glycerate + NAD+ | cytosol | 1.1.1.81 | WP_010549989.1 | -
Tartronate semialdehyde reductase | 2-Hydroxy-3-oxopropanoate + H+ + NADH ⇌ (R)-Glycerate + NAD+ | cytosol | 1.1.1.60 | WP_010549165.1 or WP_010551943.1 | -
Hydroxypyruvate reductase (NADPH) | H+ + Hydroxypyruvate + NADPH → (R)-Glycerate + NADP+ | cytosol | 1.1.1.81 | WP_010549989.1 | -
L-idonate 5-dehydrogenase | 5-Dehydro-D-gluconate + H+ + NADH ⇌ L-Idonate + NAD+ | cytosol | 1.1.1.366 | WP_010549850.1 | -
L-indonate 5-dehydrogenase (NADP) | 5-Dehydro-D-gluconate + H+ + NADPH → L-Idonate + NADP+ | cytosol | 1.1.1.264 | WP_010549850.1 | -
Ketoinositol reductase | Myo-Inositol + NADP+ ⇌ H+ + NADPH + 2-Inosose | cytosol | - | WP_010551883.1 | -
B-galactosidase | H2O + Lactose → D-Galactose + D-Glucose | cytosol | 3.2.1.23 | WP_010549498.1 | -
B-galactosidase | H2O + Lactose → D-Galactose + D-Glucose | periplasm | 3.2.1.23 | WP_010549925.1 | -
Methylmalonyl-CoA mutase | Succinyl-CoA → (R)-Methylmalonyl-CoA | cytosol | 5.4.99.2 | WP_010551587.1 | -
Methylmalonyl-CoA epimerase | (R)-Methylmalonyl-CoA ⇌ (S)-Methylmalonyl-CoA | cytosol | 5.1.99.1 | WP_010550275.1 | -
Methylmalonyl-CoA decarboxylase | H+ + (S)-Methylmalonyl-CoA → CO2 + Propanoyl-CoA | cytosol | 4.1.1.9 | - | -
D-mannonate hydrolyase | D-Mannonate → 2-Dehydro-3-deoxy-D-gluconate + H2O | cytosol | 4.2.1.8 | - | -
2-Oxobutanoate formate lyase | 2-Oxobutanoate + CoA → Formate + Propanoyl-CoA | cytosol | 2.3.1.54 | WP_010551457.1 or (WP_010551457.1 and WP_010551459.1) | -
Phosphoglycolate phosphatase | 2-Phosphoglycolate + H2O → Glycolate + Phosphate | cytosol | 3.1.3.18 | WP_010549310.1 or WP_010550553.1 or WP_010551219.1 | -
Glycolate oxidase | Glycolate + Ubiquinone-8 → Glyoxylate + Ubiquinol-8 | cytosol | - | WP_010550112.1 | -
Glycolate oxidase | Glycolate + Menaquinone 8 → Glyoxylate + Menaquinol 8 | cytosol | - | WP_010550112.1 | -
Glycolate oxidase | 2-Demethylmenaquinone 8 + Glycolate → 2-Demethylmenaquinol 8 + Glyoxylate | cytosol | - | WP_010550112.1 | -
Phosphomannomutase | D-Mannose 1-phosphate ⇌ D-Mannose 6-phosphate | cytosol | 5.4.2.8 | WP_010549368.1 or WP_010549803.1 or WP_010549846.1 or WP_010550273.1 | -
Mannose 6-phosphate phosphatase | H2O + D-Mannose 6-phosphate → D-Mannose + Phosphate | cytosol | - | WP_010552395.1 | -
Hexokinase (D-mannose:ATP) | ATP + D-Mannose → ADP + H+ + D-Mannose 6-phosphate | cytosol | 2.7.1.7 | WP_010549367.1 | -
Phosphopentomutase | Alpha-D-Ribose 1-phosphate ⇌ Alpha-D-Ribose 5-phosphate | cytosol | 5.4.2, 5.4.2.2, 5.4.2.7 | WP_010549368.1 | -
Ribokinase | ATP + D-Ribose → ADP + H+ + Alpha-D-Ribose 5-phosphate | cytosol | 2.7.1.15 | WP_010552076.1 or WP_010552171.1 | -
L-rhamnose isomerase | L-Rhamnose ⇌ L-Rhamnulose | cytosol | 5.3.1.14 | WP_010549259.1 | -
Rhamnulokinase | ATP + L-Rhamnulose → ADP + H+ + L-Rhamnulose 1-phosphate | cytosol | 2.7.1.5 | WP_010549257.1 | -
Rhamnulose-1-phosphate aldolase | L-Rhamnulose 1-phosphate ⇌ Dihydroxyacetone phosphate + L-Lactaldehyde | cytosol | 4.1.2.19 | - | -
Lactaldehyde dehydrogenase | H2O + L-Lactaldehyde + NAD+ → 2 H+ + L-Lactate + NADH | cytosol | 1.2.1.22 | WP_010550007.1 | -
Lacaldehyde reductase (S-propane-1,2-diol forming) | H+ + L-Lactaldehyde + NADH ⇌ (S)-Propane-1,2-diol + NAD+ | cytosol | 1.1.1.77 | WP_010550862.1 | -
Sucrose hydrolyzing enzyme | H2O + Sucrose → D-Fructose + D-Glucose | cytosol | 3.2.1.48 | WP_010549174.1 | -
Xylose isomerase | D-Xylose ⇌ D-Xylulose | cytosol | 5.3.1.5 | WP_010551867.1 | -
Xylulokinase | ATP + D-Xylulose → ADP + H+ + D-Xylulose 5-phosphate | cytosol | 2.7.1.17 | WP_010551866.1 or WP_083839981.1 | -
Amylomaltase (maltotriose) | Maltose + Maltotriose → D-Glucose + Maltotetraose | cytosol | 2.4.1.25 | WP_029360589.1 | -
Amylomaltase (maltotetraose) | Maltose + Maltotetraose → D-Glucose + Maltopentaose | cytosol | 2.4.1.25 | WP_029360589.1 | -
Amylomaltase (maltopentaose) | Maltose + Maltopentaose → D-Glucose + Maltohexaose | cytosol | 2.4.1.25 | WP_029360589.1 | -
Amylomaltase (maltohexaose) | Maltose + Maltohexaose → D-Glucose + Maltoheptaose | cytosol | 2.4.1.25 | WP_029360589.1 | -
Maltodextrin glucosidase (maltoheptaose) | H2O + Maltoheptaose → D-Glucose + Maltohexaose | cytosol | 3.2.1.20 | WP_010550983.1 | -
Maltodextrin glucosidase (maltohexaose) | H2O + Maltohexaose → D-Glucose + Maltopentaose | cytosol | 3.2.1.20 | WP_010550983.1 | -
Maltodextrin glucosidase (maltopentaose) | H2O + Maltopentaose → D-Glucose + Maltotetraose | cytosol | 3.2.1.74 | WP_010550983.1 | -
Maltodextrin glucosidase (maltotetraose) | H2O + Maltotetraose → D-Glucose + Maltotriose | cytosol | - | WP_010550983.1 or WP_010551824.1 | -
Maltodextrin glucosidase (maltotriose) | H2O + Maltotriose → D-Glucose + Maltose | cytosol | 3.2.1.20 | WP_010550983.1 or WP_010551824.1 | -
Maltose trehalose isomerase | Trehalose ⇌ Maltose | cytosol | 5.4.99.16 | WP_010549511.1 or WP_010550090.1 | -
Maltooligosyltrehalose synthase (maltotetraose) | Maltotetraose → Maltosyltrehalose | cytosol | - | - | -
Maltooligosyltrehalose trehalohydrolase (maltosyltrehalose) | H2O + Maltosyltrehalose → Maltose + Trehalose | cytosol | - | WP_010552378.1 | -
Maltooligosyltrehalose synthase (maltopentaose) | Maltopentaose → Maltotriosyltrehalose | cytosol | - | - | -
Maltooligosyltrehalose trehalohydrolase (maltotriosyltrehalose) | H2O + Maltotriosyltrehalose → Maltotriose + Trehalose | cytosol | - | WP_010552378.1 | -
Maltooligosyltrehalose synthase (maltohexaose) | Maltohexaose → Maltotetraosyltrehalose | cytosol | - | - | -
Maltooligosyltrehalose trehalohydrolase (maltotetraosyltrehalose) | H2O + Maltotetraosyltrehalose → Maltotetraose + Trehalose | cytosol | - | WP_010552378.1 | -
Maltooligosyltrehalose synthase (maltoheptaose) | Maltoheptaose → Maltopentaosyltrehalose | cytosol | - | - | -
Maltooligosyltrehalose trehalohydrolase (maltopentaosyltrehalose) | H2O + Maltopentaosyltrehalose → Maltopentaose + Trehalose | cytosol | - | WP_010552378.1 | -

Genes: WP_010549169.1, WP_010550557.1, WP_010549571.1, WP_010549589.1, WP_010549508.1, WP_010550007.1, WP_010550862.1, WP_029360589.1, WP_010549267.1, WP_010550994.1, WP_010551937.1, WP_010552076.1, WP_010549847.1, WP_010549174.1, WP_010550275.1, WP_010550177.1, WP_010551387.1, WP_010551100.1, WP_010550354.1, WP_010550075.1, WP_010550983.1, WP_010552188.1, WP_010552117.1, WP_010552476.1, WP_010550112.1, WP_010549215.1, WP_010552112.1, WP_010552110.1, WP_010549367.1, WP_010550252.1, WP_010549989.1, WP_010549850.1, WP_010551883.1, WP_010549498.1, WP_010549925.1, WP_010550036.1, WP_010550871.1, WP_010549358.1, WP_010550947.1, WP_010550946.1, WP_010549906.1, WP_010551824.1, WP_010551587.1, WP_010552395.1, WP_010552378.1, WP_010549511.1, WP_010550090.1, WP_010551457.1, WP_010551459.1, WP_010549310.1, WP_010550553.1, WP_010551219.1, WP_010549368.1, WP_010550063.1, WP_010550554.1, WP_010552482.1, WP_010549803.1, WP_010549846.1, WP_010550273.1, WP_010552171.1, WP_010549269.1, WP_083839981.1, WP_010549268.1, WP_010549259.1, WP_010549257.1, WP_010549583.1, WP_083839986.1, WP_010549165.1, WP_010551943.1, WP_010549709.1, WP_010549728.1, pseB, galE, WP_010551867.1, WP_010551866.1